A KEGG organism pathway
Organism: Methylomonas sp. EFPC3 (Prokaryotes > Bacteria > other Gammaproteobacteria > Methylomonas)
Derived from the reference map by orthology, which does not show that the pathway is active here.
Only part of this genome's gene assignments is listed here.

## Reaction sequence 1
1) 3-Phospho-D-glycerate => 3-Phosphonooxypyruvate. 3-Phospho-D-glycerate + NAD+ <=> 3-Phosphonooxypyruvate + NADH + H+ (R01513, EC 1.1.1.95). Catalysed by D-3-phosphoglycerate dehydrogenase / 2-oxoglutarate reductase: serA (PL263_18150).
2) 3-Phosphonooxypyruvate => O-Phospho-L-serine. O-Phospho-L-serine + 2-Oxoglutarate <=> 3-Phosphonooxypyruvate + L-Glutamate (R04173, EC 2.6.1.52). Catalysed by phosphoserine aminotransferase: serC (PL263_05600).
3) O-Phospho-L-serine => L-Serine. O-Phospho-L-serine + H2O <=> L-Serine + Orthophosphate (R00582, EC 3.1.3.3). Catalysed by phosphoserine phosphatase: PL263_18155.

## Reaction sequence 2 (genes listed for only part of it)
1) D-Ribulose 5-phosphate + Formaldehyde <=> D-arabino-Hex-3-ulose 6-phosphate (R05338, EC 4.1.2.43). Catalysed by 3-hexulose-6-phosphate synthase: hxlA (PL263_11805), hxlA (PL263_12115).
2) D-arabino-Hex-3-ulose 6-phosphate <=> D-Fructose 6-phosphate (R05339, EC 5.3.1.27). Catalysed by 6-phospho-3-hexuloisomerase: hxlB (PL263_12110).
3) D-Fructose 6-phosphate => D-Fructose 1,6-bisphosphate. Reaction R00756.
4) D-Fructose 1,6-bisphosphate <=> D-Glyceraldehyde 3-phosphate. D-Fructose 1,6-bisphosphate <=> Glycerone phosphate + D-Glyceraldehyde 3-phosphate (R01068, EC 4.1.2.13). Catalysed by fructose-bisphosphate aldolase, class II: fba (PL263_10760), fbaA (PL263_12090).

## Further reactions
- D-Glycerate => 2-Phospho-D-glycerate. D-Glycerate + ATP <=> 2-Phospho-D-glycerate + ADP (R08572, EC 2.7.1.165). Catalysed by glycerate 2-kinase: PL263_03875.
- 2-Phospho-D-glycerate <=> Phosphoenolpyruvate. 2-Phospho-D-glycerate <=> Phosphoenolpyruvate + H2O (R00658, EC 4.2.1.11). Catalysed by enolase 1/2/3: eno (PL263_09995).
- Phosphoenolpyruvate => Oxaloacetate. Orthophosphate + Oxaloacetate <=> H2O + Phosphoenolpyruvate + CO2 (R00345, EC 4.1.1.31). Catalysed by phosphoenolpyruvate carboxylase: ppc (PL263_06305).
- (S)-Malate => L-Malyl-CoA. ATP + (S)-Malate + CoA <=> ADP + Orthophosphate + L-Malyl-CoA (R01256, EC 6.2.1.9). Catalysed by malate-CoA ligase subunit alpha: sucD (PL263_02085).
- Formylmethanofuran => 5-Formyl-5,6,7,8-tetrahydromethanopterin. Formylmethanofuran + 5,6,7,8-Tetrahydromethanopterin <=> Methanofuran + 5-Formyl-5,6,7,8-tetrahydromethanopterin (R03390, EC 2.3.1.101). Catalysed by formylmethanofuran--tetrahydromethanopterin N-formyltransferase: fhcD (PL263_11500).
- 5-Formyl-5,6,7,8-tetrahydromethanopterin <=> 5,10-Methenyltetrahydromethanopterin. 5,10-Methenyltetrahydromethanopterin + H2O <=> 5-Formyl-5,6,7,8-tetrahydromethanopterin + H+ (R03464, EC 3.5.4.27). Catalysed by methenyltetrahydromethanopterin cyclohydrolase: mch (PL263_06405).
- Acetyl phosphate <=> Acetyl-CoA. Acetyl-CoA + Orthophosphate <=> CoA + Acetyl phosphate (R00230, EC 2.3.1.8). Catalysed by phosphate acetyltransferase: pta (PL263_00440).
- Acetate <=> Acetyl-CoA. ATP + Acetate + CoA <=> AMP + Diphosphate + Acetyl-CoA (R00235, EC 6.2.1.1). Catalysed by acetyl-CoA synthetase: acs (PL263_04765).
- 2-Phospho-D-glycerate <=> 3-Phospho-D-glycerate (R01518, EC 5.4.2.12). Catalysed by 2,3-bisphosphoglycerate-independent phosphoglycerate mutase: gpmI (PL263_05855).
- Formate => CO2. Formate + NAD+ <=> H+ + CO2 + NADH (R00519, EC 1.17.1.9). Catalysed by formate dehydrogenase major subunit: fdhF (PL263_09925); formate dehydrogenase subunit gamma: PL263_09915.
- Pyruvate => Phosphoenolpyruvate. ATP + Pyruvate + H2O <=> AMP + Phosphoenolpyruvate + Orthophosphate (R00199, EC 2.7.9.2). Catalysed by pyruvate, water dikinase: ppsA (PL263_02600).
- 5,6,7,8-Tetrahydromethanopterin + Formaldehyde => 5,10-Methylenetetrahydromethanopterin. 5,6,7,8-Tetrahydromethanopterin + Formaldehyde <=> 5,10-Methylenetetrahydromethanopterin + H2O (R08058, EC 4.2.1.147). Catalysed by 5,6,7,8-tetrahydromethanopterin hydro-lyase: fae (PL263_06420), fae (PL263_08960), fae (PL263_17595).

## Other genes on the map
- PL263_00790: VWA domain-containing protein [K16257]

The pathway described above: Methane metabolism - Methylomonas sp. EFPC3
KEGG pathway meec00680
Class: Metabolism > Energy metabolism

Methane is metabolized principally by methanotrophs and methanogens in the global carbon cycle. Methanotrophs consume methane as the only source of carbon, while methanogens produce methane as a metabolic byproduct. Methylotrophs, which are microorganisms that can obtain energy for growth by oxidizing one-carbon compounds, such as methanol and methane, are situated between methanotrophs and methanogens. Methanogens can obtain energy for growth by converting a limited number of substrates to methane under anaerobic conditions. Three types of methanogenic pathways are known: CO2 to methane, methanol to methane, and acetate to methane. Methanogens use 2-mercaptoethanesulfonate (CoM; coenzyme M) as the terminal methyl carrier in methanogenesis and have four enzymes for CoM biosynthesis. Coenzyme B-Coenzyme M heterodisulfide reductase (Hdr), requiring for the final reaction steps of methanogenic pathway, is divided into two types: cytoplasmic HdrABC in most methanogens and membrane-bound HdrED in Methanosarcina species. In methanotrophs and methyltrophs methane is oxidized to form formaldehyde, which is at the diverging point for further oxidation to CO2 for energy source and assimilation for biosynthesis. There are three pathways that convert formaldehyde to C2 or C3 compounds: serine pathway, ribulose monophosphate pathway, and xylulose monophosphate pathway. The first two pathways are found in prokaryotes and the third is found in yeast. As a special case of methylotrophs, various amines can be used as carbon sources in trimethylamine metabolism.

## Modules complete in this genome
- Serine biosynthesis, glycerate-3P => serine (M00020)
